Path2Models BMID000000142083: Naphthalene degradation
Organism: Bacillus megaterium WSH-002
2 reactions and 1 gene.
The model assigns no subsystems; reactions are grouped by the KEGG pathway of their KEGG reaction, so a group may be only a fragment of its pathway. Arrows are two-way because the pipeline did not curate directions.

1. 1-hydroxymethylnaphthalene:NAD+ oxidoreductase, EC 1.1.1.1
   H(+) + NADH(2-) + 1-naphthaldehyde <=> (1-naphthyl)methanol + NAD(+)  (intracellular)
   Genes: BMWSH_1505

2. (2-naphthyl)methanol:NAD+ oxidoreductase, EC 1.1.1.1, 1.1.1.90
   H(+) + NADH(2-) + 2-naphthaldehyde <=> (2-naphthyl)methanol + NAD(+)  (intracellular)
   Genes: BMWSH_1505